Drug metabolism - other enzymes in Streptococcus suis SC84
Subsystem of 568813.3 (emmamglass/PATHGENN), a genome-scale metabolic model of Streptococcus suis SC84. It holds 10 reactions and 12 genes.
The model file names no subsystems; reactions are grouped by the subsystem or pathway that their identifiers have in BiGG, VMH, KEGG or MetaCyc, so a group may be only a fragment of its pathway.
Identifiers like fpr:FP2_09840 are KEGG genes, often of other species, which seem to stand in for this genome's matching genes.

1. 5'-deoxy-5-fluorocytidine aminohydrolase, EC 3.5.4.5
   5'-Deoxy-5-fluorocytidine + H2O + H+ <-> Doxifluridine + NH3  (cytosol)
   Genes: fpr:FP2_09840 or sagp:V193_04415 or ssb:SSUBM407_0848

2. SN38 glucuronide glucuronosohydrolase, EC 3.2.1.31
   SN-38G + H2O <-> SN-38 + beta-D-Glucuronic acid  (cytosol)
   Genes: ssb:SSUBM407_0780

3. 5-fluorouridine:phosphate alpha-D-ribosyltransferase, EC 2.4.2.3
   5-FU + Ribose 1-phosphate -> 5-Fluorouridine + Phosphate  (cytosol)
   Genes: ssb:SSUBM407_1142

4. ATP:5-fluorouridine 5'-phosphotransferase, EC 2.7.1.48
   5-Fluorouridine + ATP <-> 5-Fluorouridine monophosphate + ADP + H+  (cytosol)
   Genes: ssb:SSUBM407_1521

5. 6-Methylthiopurine 5'-Monophosphate Ribonucleotide:Diphosphate Phospho-D-Ribosyltransferase, EC 2.4.2.8
   6-Methylmercaptopurine + PRPP <-> 6-Methylthioinosine-5'-monophosphate + PPi + H+  (cytosol)
   Genes: ssu:SSU05_0014

6. 6-Thioinosine 5'-Monophosphate:Diphosphate Phospho-D-Ribosyltransferase, EC 2.4.2.8
   Mercaptopurine + PRPP <-> 6-Thioinosine 5'-monophosphate + PPi + H+  (cytosol)
   Genes: ssu:SSU05_0014

7. 6-thioinosine 5'-monophosphate:NAD+ oxidoreductase, EC 1.1.1.205
   H2O + NAD + 6-Thioinosine 5'-monophosphate <-> 6-Thioxanthine 5'-monophosphate + NADH + H+  (cytosol)
   Genes: mfv:Mfer_0194 or ssb:SSUBM407_2025

8. 6-Thioxanthine 5'-Monophosphate:L-Glutamine Amido-Ligase (Amp-Forming), EC 6.3.5.2
   6-Thioxanthine 5'-monophosphate + H2O + ATP + L-Glutamine <-> 6-Thioguanosine monophosphate + PPi + AMP + L-Glutamate + 3 H+  (cytosol)
   Genes: ssb:SSUBM407_1031 or chv:CHELV3228_0390

9. 6-Thioguanosine Monophosphate:Diphosphate Phospho-D-Ribosyltransferase, EC 2.4.2.8
   Thioguanine + PRPP <-> PPi + H+ + 6-Thioguanosine monophosphate  (cytosol)
   Genes: ssu:SSU05_0014

10. ATP:5-fluorodeoxyuridine 5'-phosphotransferase, EC 2.7.1.21
   Floxuridine + ATP <-> 5-Fluorodeoxyuridine monophosphate + ADP + H+  (cytosol)
   Genes: ssb:SSUBM407_1046

Genes: fpr:FP2_09840, sagp:V193_04415, ssb:SSUBM407_0848, ssb:SSUBM407_0780, ssb:SSUBM407_1031, chv:CHELV3228_0390, ssb:SSUBM407_1521, ssb:SSUBM407_1142, ssu:SSU05_0014, ssb:SSUBM407_1046, mfv:Mfer_0194, ssb:SSUBM407_2025